model_r8 (LabFisUFV/lista-GEM): Porphyrin and chlorophyll metabolism
Organism: an organism or community that the file does not name
14 reactions and 14 genes.
The model file names no subsystems; reactions are grouped by the subsystem or pathway that their identifiers have in BiGG, VMH, KEGG or MetaCyc, so a group may be only a fragment of its pathway.

reaction | equation | compartment | EC | gene rule | PMID
r_0081: 5-aminolevulinate synthase | H+ + L-glycine + succinyl-CoA -> 5-aminolevulinate + CO2 + CoA | mitochondrion | 2.3.1.37 | ODQ75480.1 | -
r_0479: glutamyl-tRNA synthetase | ATP + L-glutamate + tRNA(Glu) -> AMP + diphosphate + Glu-tRNA(Glu) | cytoplasm | 6.1.1.17 | ODQ74286.1 | -
r_0480: glutamyl-tRNA synthetase | ATP + L-glutamate + tRNA(Glu) -> AMP + diphosphate + Glu-tRNA(Glu) | mitochondrion | 6.1.1.17 | ODQ70341.1 | -
r_0935: porphobilinogen synthase | 2 5-aminolevulinate -> H+ + 2 H2O + porphobilinogen | cytoplasm | 4.2.1.24 | ODQ70908.1 | -
r_0557: hydroxymethylbilane synthase | H2O + 4 porphobilinogen -> 4 ammonium + preuroporphyrinogen | cytoplasm | 2.5.1.61 | ODQ74041.1 or ODQ75713.1 | -
r_1083: uroporphyrinogen-III synthase | preuroporphyrinogen -> H2O + uroporphyrinogen III | cytoplasm | 4.2.1.75 | ODQ74169.1 | -
r_1081: uroporphyrinogen decarboxylase (uroporphyrinogen III) | 4 H+ + uroporphyrinogen III -> 4 CO2 + coproporphyrinogen III | cytoplasm | 4.1.1.37 | ODQ74305.1 | -
r_0304: coproporphyrinogen oxidase (O2 required) | coproporphyrinogen III + 2 H+ + oxygen -> 2 CO2 + 2 H2O + protoporphyrinogen | cytoplasm | 1.3.3.3 | ODQ72509.1 | -
r_1082: uroporphyrinogen methyltransferase | 2 S-adenosyl-L-methionine + uroporphyrinogen III -> H+ + precorrin-2 + 2 S-adenosyl-L-homocysteine | cytoplasm | 2.1.1.107 | ODQ76333.1 | -
r_0998: sirohydrochlorin dehydrogenase | NAD + precorrin-2 -> H+ + NADH + sirohydrochlorin | cytoplasm | 1.3.1.76, 4.99.1.4 | ODQ74779.1 | -
r_0999: sirohydrochlorin ferrochetalase | iron(2+) + sirohydrochlorin -> 3 H+ + siroheme | cytoplasm | 1.3.1.76, 4.99.1.4 | ODQ74779.1 | -
r_0942: protoporphyrinogen oxidase | 3 oxygen + 2 protoporphyrinogen -> 6 H2O + 2 protoporphyrin | mitochondrion | 1.3.3.4 | ODQ69893.1 | -
r_0436: ferrochelatase | iron(2+) + protoporphyrin -> ferroheme b + 2 H+ | mitochondrion | 4.99.1.1 | ODQ70774.1 | -
r_0531: Heme O synthase | farnesyl diphosphate + ferroheme b + H2O -> diphosphate + heme o | mitochondrion | 2.5.1.- | ODQ72219.1 | -